# Oxidative phosphorylation - Buchnera aphidicola (Aphis glycines)
KEGG pathway baph00190
Organism: Buchnera aphidicola (Aphis glycines) (Prokaryotes > Bacteria > Enterobacteria > Buchnera)
The steps and any description are KEGG's general ones. This genome's genes are matched to them by orthology.
Class: Metabolism > Energy metabolism

## Reactions
* Ubiquinone + NADH + H+ => Ubiquinol + NAD+. Ubiquinone + NADH + H+ + 4 H+ <=> Ubiquinol + NAD+ + 4 H+ (R11945, EC 7.1.1.2). Catalysed by NADH-quinone oxidoreductase subunit A: IX46_00800; NADH-quinone oxidoreductase subunit B: IX46_00805; NADH-quinone oxidoreductase subunit E: IX46_00815; NADH-quinone oxidoreductase subunit G: IX46_00825; NADH-quinone oxidoreductase subunit H: IX46_00830; NADH-quinone oxidoreductase subunit I: IX46_00835; NADH-quinone oxidoreductase subunit J: IX46_00840; NADH-quinone oxidoreductase subunit K: IX46_00845; NADH-quinone oxidoreductase subunit L: IX46_00850; NADH-quinone oxidoreductase subunit M: IX46_00855; NADH-quinone oxidoreductase subunit N: IX46_00860; NADH-quinone oxidoreductase subunit C/D: IX46_00810.

## Other genes on the map
* IX46_02415: protoheme IX farnesyltransferase [K02257; EC 2.5.1.141]
* IX46_02420: cytochrome O ubiquinol oxidase [K02300]
* IX46_02425: cytochrome o ubiquinol oxidase subunit III [K02299]
* IX46_02430: cytochrome o ubiquinol oxidase subunit I [K02298; EC 7.1.1.3]
* IX46_02435: cytochrome o ubiquinol oxidase subunit II [K02297; EC 7.1.1.3]
* IX46_00030: ATP F0F1 synthase subunit alpha [K02111; EC 7.1.2.2, 7.2.2.1]
* IX46_00040: ATP synthase F0F1 subunit beta [K02112; EC 7.1.2.2, 7.2.2.1]
* IX46_00035: ATP F0F1 synthase subunit gamma [K02115]
* IX46_00025: ATP synthase F0F1 subunit delta [K02113]
* IX46_00045: ATP synthase F0F1 subunit epsilon [K02114]
* IX46_00010: ATP synthase F0F1 subunit A [K02108]
* IX46_00020: ATP F0F1 synthase subunit B [K02109]
* IX46_00015: ATP F0F1 synthase subunit C [K02110]
* IX46_00450: inorganic pyrophosphatase [K01507; EC 3.6.1.1]

## Modules complete in this genome
* Cytochrome o ubiquinol oxidase (M00417)
* F-type ATPase, prokaryotes and chloroplasts (M00157)
